Purine metabolism in Lactiplantibacillus plantarum
Subsystem of Lactobacillus plantarum strain RI-265 (Tjmoutinho/Lactobacillus), a genome-scale metabolic model of Lactiplantibacillus plantarum. It holds 46 reactions and 43 genes.
The model file names no subsystems; reactions are grouped by the subsystem or pathway that their identifiers have in BiGG, VMH, KEGG or MetaCyc, so a group may be only a fragment of its pathway.

- H2O + ATP => ADP + Phosphate + H+ in the cytosol. ATP phosphohydrolase (protein-secreting) (EC 3.6.1.15, 3.6.1.3, 3.6.1.5), encoded by 1590_._622_._peg_._1625 or 1590_._622_._peg_._329.
- ATP + APS <=> ADP + 3-phosphoadenylylsulfate + H+ in the cytosol. ATP:adenylylsulfate 3'-phosphotransferase (EC 2.7.1.25), encoded by 1590_._622_._peg_._1743.
- H2O + Guanosine 3',5'-bis(diphosphate) => PPi + GDP in the cytosol. guanosine-3',5'-bis(diphosphate) 3'-diphosphohydrolase (EC 3.1.7.2), encoded by 1590_._622_._peg_._890.
- ATP + AMP + H+ <=> 2 ADP in the cytosol. ATP:AMP phosphotransferase (EC 2.7.4.3), encoded by 1590_._622_._peg_._494.
- GTP + trdrd => H2O + dGTP + trdox in the cytosol. 2'-Deoxyguanosine 5'-triphosphate:oxydized-thioredoxin 2'-oxidoreductase (EC 1.17.4.2), encoded by 1590_._622_._peg_._2043 or 1590_._622_._peg_._3032.
- ATP + dGDP <=> ADP + dGTP in the cytosol. ATP:dGDP phosphotransferase (EC 2.7.4.6), encoded by 1590_._622_._peg_._3.
- ATP + Deoxyguanosine <=> ADP + H+ + dGMP in the cytosol. ATP:deoxyguanosine 5'-phosphotransferase (EC 2.7.1.113), encoded by ((1590_._622_._peg_._1658 or 1590_._622_._peg_._461) and (1590_._622_._peg_._1658 or 1590_._622_._peg_._461)) or (1590_._622_._peg_._1658 or 1590_._622_._peg_._461).
- ATP + H+ + dGMP <=> ADP + dGDP in the cytosol. ATP:(d)GMP phosphotransferase (EC 2.7.4.12, 2.7.4.8), encoded by 1590_._622_._peg_._2846 or 1590_._622_._peg_._2846.
- H2O + Adenosine <=> D-Ribose + Adenine in the cytosol. Adenosine ribohydrolase (EC 3.2.2.1, 3.2.2.7, 3.2.2.8), encoded by 1590_._622_._peg_._221.
- H2O + Xanthosine <=> D-Ribose + XAN in the cytosol. Xanthosine ribohydrolase (EC 3.2.2.1, 3.2.2.8), encoded by 1590_._622_._peg_._221.
- H2O + Inosine <=> D-Ribose + HYXN in the cytosol. Inosine ribohydrolase (EC 3.2.2.1, 3.2.2.2, 3.2.2.8), encoded by 1590_._622_._peg_._221.
- H2O + Guanosine <=> D-Ribose + Guanine in the cytosol. Guanosine ribohydrolase (EC 3.2.2.1, 3.2.2.8), encoded by 1590_._622_._peg_._221.
- PRPP + Guanine => PPi + H+ + GMP in the cytosol. GMP:diphosphate 5-phospho-alpha-D-ribosyltransferase (EC 2.4.2.22, 2.4.2.7, 2.4.2.8), encoded by 1590_._622_._peg_._246.
- NADPH + 2 H+ + GMP => NADP + NH3 + IMP in the cytosol. inosine-5'-phosphate:NADP+ oxidoreductase (aminating) (EC 1.6.6.8, 1.7.1.7), encoded by 1590_._622_._peg_._1081.
- GTP + L-Aspartate + IMP => Phosphate + GDP + 2 H+ + Adenylosuccinate in the cytosol. IMP:L-aspartate ligase (GDP-forming) (EC 6.3.4.4), encoded by 1590_._622_._peg_._1082.
- Adenylosuccinate <=> AMP + Fumarate in the cytosol. N6-(1,2-dicarboxyethyl)AMP AMP-lyase (fumarate-forming) (EC 4.3.2.2), encoded by 1590_._622_._peg_._1083 or 1590_._622_._peg_._1083.
- SAICAR <=> H+ + Fumarate + AICAR in the cytosol. 1-(5'-Phosphoribosyl)-5-amino-4-(N-succinocarboxamide)-imidazole AMP-lyase (EC 4.3.2.2), encoded by 1590_._622_._peg_._1083 or 1590_._622_._peg_._1083.
- 10-Formyltetrahydrofolate + AICAR <=> Tetrahydrofolate + FAICAR in the cytosol. 10-Formyltetrahydrofolate:5'-phosphoribosyl-5-amino-4-imidazolecarboxamide formyltransferase (EC 2.1.2.3), encoded by 1590_._622_._peg_._2614 and 1590_._622_._peg_._2614.
- 10-Formyltetrahydrofolate + GAR <=> H+ + Tetrahydrofolate + N-Formyl-GAR in the cytosol. 10-Formyltetrahydrofolate:5'-phosphoribosylglycinamide formyltransferase (EC 2.1.2.2), encoded by 1590_._622_._peg_._2613 or 1590_._622_._peg_._2613.
- H2O + ATP + L-Glutamine + N-Formyl-GAR => ADP + Phosphate + L-Glutamate + H+ + 5'-Phosphoribosylformylglycinamidine in the cytosol. 5'-Phosphoribosylformylglycinamide:L-glutamine amido-ligase (ADP-forming) (EC 6.3.5.3), encoded by 1590_._622_._peg_._2608 and 1590_._622_._peg_._2609 and 1590_._622_._peg_._2610.
- ATP + 5'-Phosphoribosylformylglycinamidine <=> ADP + Phosphate + H+ + AIR in the cytosol. 2-(Formamido)-N1-(5-phosphoribosyl)acetamidine cyclo-ligase (ADP-forming) (EC 6.3.3.1), encoded by 1590_._622_._peg_._2612 or 1590_._622_._peg_._2612.
- H2O + IMP <=> FAICAR in the cytosol. IMP 1,2-hydrolase (decyclizing) (EC 2.1.2.3, 3.5.4.10), encoded by 1590_._622_._peg_._2614 and 1590_._622_._peg_._2614.
- H2O + NAD + IMP <=> NADH + H+ + XMP in the cytosol. IMP:NAD+ oxidoreductase (EC 1.1.1.205), encoded by 1590_._622_._peg_._2951.
- ATP + H+ + GMP <=> ADP + GDP in the cytosol. ATP:GMP phosphotransferase (EC 2.7.4.8), encoded by 1590_._622_._peg_._2846 or 1590_._622_._peg_._2846.
- PRPP + HYXN => PPi + H+ + IMP in the cytosol. IMP:diphosphate phospho-D-ribosyltransferase (EC 2.4.2.8), encoded by 1590_._622_._peg_._246.
- PRPP + XAN => PPi + H+ + XMP in the cytosol. XMP:pyrophosphate phosphoribosyltransferase (EC 2.4.2.22, 2.4.2.8), encoded by 1590_._622_._peg_._246 or 1590_._622_._peg_._2177.
- H2O + H+ + Adenine => NH3 + HYXN in the cytosol. Adenine aminohydrolase (EC 3.5.4.2), encoded by 1590_._622_._peg_._1173.
- PRPP + Adenine => PPi + AMP + H+ in the cytosol. AMP:diphosphate phospho-D-ribosyltransferase (EC 2.4.2.7, 2.4.2.8), encoded by 1590_._622_._peg_._2910 or 1590_._622_._peg_._3185.
- H2O + L-Glutamine + PRPP => PPi + L-Glutamate + H+ + 5-Phosphoribosylamine in the cytosol. 5-phosphoribosylamine:diphosphate phospho-alpha-D-ribosyltransferase (glutamate-amidating) (EC 2.4.2.14), encoded by 1590_._622_._peg_._2611 or 1590_._622_._peg_._2458.
- ATP + Glycine + 5-Phosphoribosylamine => ADP + Phosphate + H+ + GAR in the cytosol. 5-Phospho-D-ribosylamine:glycine ligase (ADP-forming) (EC 6.3.4.13), encoded by 1590_._622_._peg_._2615.
- ATP + GDP <=> ADP + GTP in the cytosol. ATP:GDP phosphotransferase (EC 2.7.4.6), encoded by 1590_._622_._peg_._3.
- ATP + L-Aspartate + 5'-Phosphoribosyl-4-carboxy-5-aminoimidazole => ADP + Phosphate + H+ + SAICAR in the cytosol. 1-(5-Phosphoribosyl)-5-amino-4-carboxyimidazole:L-aspartate ligase (ADP-forming) (EC 6.3.2.6), encoded by 1590_._622_._peg_._2607 or 1590_._622_._peg_._2612.
- ATP + IDP <=> ADP + ITP in the cytosol. ATP:IDP phosphotransferase (EC 2.7.4.6), encoded by 1590_._622_._peg_._3.
- H2O + ADPribose => AMP + 2 H+ + ribose-5-phosphate in the cytosol. ADPribose ribophosphohydrolase (EC 3.6.1.-, 3.6.1.13, 3.6.1.21), encoded by 1590_._622_._peg_._1894.
- ATP + Deoxyadenosine <=> ADP + H+ + dAMP in the cytosol. ATP:deoxyadenosine 5'-phosphotransferase (EC 2.7.1.76), encoded by (1590_._622_._peg_._1658 or 1590_._622_._peg_._461) and (1590_._622_._peg_._1658 or 1590_._622_._peg_._461).
- ATP + H+ + dAMP <=> ADP + dADP in the cytosol. ATP:dAMP phosphotransferase (EC 2.7.4.11, 2.7.4.3), encoded by 1590_._622_._peg_._494.
- ATP + dADP <=> ADP + dATP in the cytosol. ATP:dADP phosphotransferase (EC 2.7.4.6), encoded by 1590_._622_._peg_._3.
- ADP + trdrd => H2O + dADP + trdox in the cytosol. 2'-Deoxyadenosine 5'-diphosphate:oxidized-thioredoxin 2'-oxidoreductase (EC 1.17.4.1), encoded by (1590_._622_._peg_._1476 or 1590_._622_._peg_._2653) and (1590_._622_._peg_._1477 or 1590_._622_._peg_._1957) and (1590_._622_._peg_._1479 or 1590_._622_._peg_._1958).
- ATP + GTP <=> AMP + 2 H+ + Guanosine 5'-triphosphate,3'-diphosphate in the cytosol. ATP:GTP 3'-diphosphotransferase (EC 2.7.6.5), encoded by 1590_._622_._peg_._890 or (1590_._622_._peg_._1862 or 1590_._622_._peg_._2729).
- H2O + 2',3'-Cyclic AMP => H+ + 3'-AMP in the cytosol. 2',3'-Cyclic AMP 3'-nucleotidohydrolase (EC 3.1.4.16), encoded by 1590_._622_._peg_._1214.
- H2O + 2',3'-Cyclic GMP => H+ + Gp in the cytosol. 2',3'-Cyclic GMP 3'-nucleotidohydrolase (EC 3.1.4.16), encoded by 1590_._622_._peg_._1214.
- ATP + Adenosine <=> ADP + AMP + H+ in the cytosol. ATP:adenosine 5'-phosphotransferase (EC 2.7.1.20, 2.7.1.74), encoded by 1590_._622_._peg_._2756.
- GDP + trdrd => H2O + dGDP + trdox in the cytosol. 2'-Deoxyguanosine 5'-diphosphate:oxidized-thioredoxin 2'-oxidoreductase (EC 1.17.4.1), encoded by (1590_._622_._peg_._1476 or 1590_._622_._peg_._2653) and (1590_._622_._peg_._1477 or 1590_._622_._peg_._1957) and (1590_._622_._peg_._1479 or 1590_._622_._peg_._1958).
- H2O + 5-Hydroxyisourate => H+ + 5-Hydroxy-2-oxo-4-ureido-2,5-dihydro-1H-imidazole-5-carboxylate in the cytosol. 5-Hydroxyisourate amidohydrolase (EC 3.5.2.17), encoded by 1590_._622_._peg_._2628.
- 5-Hydroxy-2-oxo-4-ureido-2,5-dihydro-1H-imidazole-5-carboxylate => CO2 + (R)-Allantoin in the cytosol. rxn04457, no gene assigned.
- ATP + trdrd => H2O + dATP + trdox in the cytosol. 2'-Deoxyadenosine 5'-triphosphate:oxydized-thioredoxin 2'-oxidoreductase (EC 1.17.4.2), encoded by 1590_._622_._peg_._2043 or 1590_._622_._peg_._3032.

Genes: 1590_._622_._peg_._246, 1590_._622_._peg_._1625, 1590_._622_._peg_._329, 1590_._622_._peg_._1083, 1590_._622_._peg_._1743, 1590_._622_._peg_._890, 1590_._622_._peg_._1081, 1590_._622_._peg_._494, 1590_._622_._peg_._1173, 1590_._622_._peg_._2043, 1590_._622_._peg_._3032, 1590_._622_._peg_._1658, 1590_._622_._peg_._461, 1590_._622_._peg_._221, 1590_._622_._peg_._2910, 1590_._622_._peg_._3185, 1590_._622_._peg_._2611, 1590_._622_._peg_._2458, 1590_._622_._peg_._3, 1590_._622_._peg_._1082, 1590_._622_._peg_._2846, 1590_._622_._peg_._2607, 1590_._622_._peg_._2612, 1590_._622_._peg_._2177, 1590_._622_._peg_._2614, 1590_._622_._peg_._1894, 1590_._622_._peg_._2615, 1590_._622_._peg_._1476, 1590_._622_._peg_._2653, 1590_._622_._peg_._1477, 1590_._622_._peg_._1957, 1590_._622_._peg_._1479, 1590_._622_._peg_._1958, 1590_._622_._peg_._1862, 1590_._622_._peg_._2729, 1590_._622_._peg_._1214, 1590_._622_._peg_._2951, 1590_._622_._peg_._2608, 1590_._622_._peg_._2609, 1590_._622_._peg_._2610, 1590_._622_._peg_._2756, 1590_._622_._peg_._2628, 1590_._622_._peg_._2613